One subsystem of 434924.5 (emmamglass/PATHGENN), a genome-scale metabolic model of Coxiella burnetii CbuK_Q154: 21 reactions and 14 genes.
The model file names no subsystems; reactions are grouped by the subsystem or pathway that their identifiers have in BiGG, VMH, KEGG or MetaCyc, so a group may be only a fragment of its pathway.
Gene identifiers with a prefix, such as dex:HWD60_04795, appear to be sequence matches in KEGG and can belong to other species.

1. Phosphatidylcholine phosphatidohydrolase, EC 3.1.4.4
   Lecithin + H2O <-> Choline + H+ + 1,2-diacyl-sn-glycerol 3-phosphate  (cytosol)
   Genes: dex:HWD60_04795 or cbu:CBU_0968

2. Phosphatidylethanolamine phosphatidohydrolase, EC 3.1.4.4
   Phosphatidylethanolamine + H2O <-> 1,2-diacyl-sn-glycerol 3-phosphate + H+ + Aminoethanol  (cytosol)
   Genes: dex:HWD60_04795 or cbu:CBU_0968

3. Ethanolamine Ammonia-Lyase (Acetaldehyde-Forming), EC 4.3.1.7
   Aminoethanol -> Acetaldehyde + NH3  (cytosol)
   Genes: fpla:A4U99_13320

4. CTP:phosphatidate cytidyltransferase, EC 2.7.7.41
   CTP + 1,2-diacyl-sn-glycerol 3-phosphate <-> PPi + CDP-diacylglycerol  (cytosol)
   Genes: cbs:COXBURSA331_A1540

5. CDPdiacylglycerol:sn-glycerol-3-phosphate 3-phosphatidyltransferase, EC 2.7.8.5
   Glycerol-3-phosphate + CDP-diacylglycerol <-> Phosphatidylglycerophosphate + CMP + H+  (cytosol)
   Genes: cbc:CbuK_0808

6. Phsophatidyl-L-serine carboxy-lyase, EC 4.1.1.65
   H+ + ps_BS <-> CO2 + Phosphatidylethanolamine  (cytosol)
   Genes: cbu:CBU_1826

7. Phosphatidylethanolamine 2-acylhydrolase, EC 3.1.1.4
   H2O + Phosphatidylethanolamine <-> L-2-Lysophosphatidylethanolamine + Carboxylic acid + H+  (cytosol)
   Genes: cbc:CbuK_1371

8. Phosphatidylserine 1-acylhydrolase, EC 3.1.1.32
   H2O + ps_BS <-> 2-Acyl-sn-glycero-3-phosphoserine + Carboxylic acid + H+  (cytosol)
   Genes: cbc:CbuK_1371

9. Phosphatidylethanolamine 1-acylhydrolase, EC 3.1.1.32
   H2O + Phosphatidylethanolamine <-> L-1-Lysophosphatidylethanolamine + Carboxylic acid + H+  (cytosol)
   Genes: cbc:CbuK_1371

10. L-2-Lysophosphatidylethanolamine aldehydohydrolase, EC 3.1.1.5
   L-1-Lysophosphatidylethanolamine + H2O <-> Carboxylic acid + H+ + Glycerophosphoethanolamine  (cytosol)
   Genes: dal:Dalk_2094

11. 1-Acyl-sn-glycero-3-phosphoethanolamine aldehydohydrolase, EC 3.1.1.5
   H2O + L-2-Lysophosphatidylethanolamine <-> Carboxylic acid + H+ + Glycerophosphoethanolamine  (cytosol)
   Genes: dal:Dalk_2094

12. 2-Lysophosphatidylcholine Acylhydrolase, EC 3.1.1.5
   H2O + 2-Lysolecithin <-> Carboxylic acid + H+ + Glycerophosphocholine  (cytosol)
   Genes: dal:Dalk_2094

13. Sn-Glycero-3-Phosphocholine Glycerophosphohydrolase, EC 3.1.4.2, 3.1.4.46
   Glycerophosphocholine + H2O -> H+ + Glycerol-3-phosphate + Choline  (cytosol)
   Genes: cbu:CBU_0642

14. RXN-6841, EC 1.1.5.3, 1.1.99.5
   FAD + Glycerol-3-phosphate <-> FADH2 + Glycerone-phosphate  (cytosol)
   Genes: cbs:COXBURSA331_A1013 or ncv:NCAV_0985

15. 1.1.1.8-RXN, EC 1.1.1.94
   NAD + Glycerol-3-phosphate <-> NADH + H+ + Glycerone-phosphate  (cytosol)
   Genes: cbc:CbuK_1746

16. Glycerol-3-Phosphate Dehydrogenase (Nad(P)+)-(Nadp), EC 1.1.1.94
   NADP + Glycerol-3-phosphate <-> NADPH + H+ + Glycerone-phosphate  (cytosol)
   Genes: cbc:CbuK_1746

17. 2-Acyl-sn-glycero-3-phosphocholine acylhydrolase, EC 3.1.1.5
   H2O + 3-Lysolecithin <-> H+ + Glycerophosphocholine + Fatty acid  (cytosol)
   Genes: dal:Dalk_2094

18. Phosphatidylcholine 2-acylhydrolase, EC 3.1.1.4
   H2O + Lecithin <-> 2-Lysolecithin + Fatty acid + H+  (cytosol)
   Genes: cbc:CbuK_1371

19. Phosphatidylcholine 1-acylhydrolase, EC 3.1.1.32
   H2O + Lecithin <-> 3-Lysolecithin + H+ + Fatty acid  (cytosol)
   Genes: cbc:CbuK_1371

20. Glycerophosphodiester phosphodiesterase (Glycerophosphoethanolamine), EC 3.1.4.2, 3.1.4.46
   Glycerophosphoethanolamine + H2O -> H+ + Glycerol-3-phosphate + Aminoethanol  (cytosol)
   Genes: cbu:CBU_0642

21. cardiolipin synthase, EC 2.7.8.-
   2 Phosphatidylglycerol <-> Cardiolipin + Glycerol  (cytosol)
   Genes: cbu:CBU_0096 or xph:XppCFBP6546_13635

Subsystem: Glycerophospholipid metabolism